A KEGG organism pathway
Organism: Vibrio sp. NTOU-M3 (Prokaryotes > Bacteria > other Gammaproteobacteria > Vibrio)
The steps and any description are KEGG's general ones. This genome's genes are matched to them by orthology.
Only part of this genome's gene assignments is listed here.

Reaction sequence 1 (genes listed for only part of it)
1) L-Glutamate => 4-Aminobutanoate. L-Glutamate <=> 4-Aminobutanoate + CO2 (R00261, EC 4.1.1.15). Catalysed by glutamate decarboxylase: AB2S62_18500.
2) 4-Aminobutanoate <=> Succinate semialdehyde. Reaction R01648 or R10178.
3) Succinate semialdehyde => Succinate. Succinate semialdehyde + NAD+ + H2O <=> Succinate + NADH + H+ (R00713, EC 1.2.1.16). Catalysed by succinate-semialdehyde dehydrogenase / glutarate-semialdehyde dehydrogenase: AB2S62_09440. Alternatively: Succinate semialdehyde + NADP+ + H2O <=> Succinate + NADPH + H+ (R00714, EC 1.2.1.16, 1.2.1.79). Catalysed by succinate-semialdehyde dehydrogenase / glutarate-semialdehyde dehydrogenase: AB2S62_09440.

Further reactions
L-Glutamate <=> Ammonia + 2-Oxoglutarate. L-Glutamate + NAD+ + H2O <=> 2-Oxoglutarate + Ammonia + NADH + H+ (R00243, EC 1.4.1.2). Catalysed by glutamate dehydrogenase: AB2S62_07730.
L-Glutamate <=> Ammonia + 2-Oxoglutarate. L-Glutamate + NADP+ + H2O <=> 2-Oxoglutarate + Ammonia + NADPH + H+ (R00248, EC 1.4.1.13). Catalysed by glutamate synthase (NADPH) large chain: gltB (AB2S62_11890), gltB (AB2S62_11900); glutamate synthase (NADPH) small chain: AB2S62_11895, AB2S62_11905.
L-Glutamine + 2-Oxoglutarate => L-Glutamate. 2 L-Glutamate + NADP+ <=> L-Glutamine + 2-Oxoglutarate + NADPH + H+ (R00114, EC 1.4.1.13). Catalysed by glutamate synthase (NADPH) large chain: gltB; glutamate synthase (NADPH) small chain: AB2S62_11895, AB2S62_11905.
L-Glutamate => L-Glutamine. ATP + L-Glutamate + Ammonia <=> ADP + Orthophosphate + L-Glutamine (R00253, EC 6.3.1.2). Catalysed by glutamine synthetase: glnA (AB2S62_00095), AB2S62_08480.
L-Glutamine => Ammonia + L-Glutamate. L-Glutamine + H2O <=> L-Glutamate + Ammonia (R00256, EC 3.5.1.2, 6.3.5.5). Catalysed by glutaminase: glsB (AB2S62_12735); carbamoyl-phosphate synthase large subunit: carB (AB2S62_11650); carbamoyl-phosphate synthase small subunit: carA (AB2S62_11655).
L-Glutamine => Carbamoyl phosphate. 2 ATP + L-Glutamine + HCO3- + H2O <=> 2 ADP + Orthophosphate + L-Glutamate + Carbamoyl phosphate (R00575, EC 6.3.5.5). Catalysed by carbamoyl-phosphate synthase large subunit: carB; carbamoyl-phosphate synthase small subunit: carA.
L-Glutamine => D-Glucosamine 6-phosphate. L-Glutamine + D-Fructose 6-phosphate <=> L-Glutamate + D-Glucosamine 6-phosphate (R00768, EC 2.6.1.16). Catalysed by glutamine---fructose-6-phosphate transaminase (isomerizing): glmS (AB2S62_12570).
L-Glutamine => 5-Phosphoribosylamine. 5-Phosphoribosylamine + Diphosphate + L-Glutamate <=> L-Glutamine + 5-Phospho-alpha-D-ribose 1-diphosphate + H2O (R01072, EC 2.4.2.14). Catalysed by amidophosphoribosyltransferase: purF (AB2S62_10025).
(S)-1-Pyrroline-5-carboxylate <=> L-Glutamate. (S)-1-Pyrroline-5-carboxylate + NAD+ + 2 H2O <=> L-Glutamate + NADH + H+ (R00707, EC 1.2.1.88). Catalysed by RHH-type transcriptional regulator, proline utilization regulon repressor / proline dehydrogenase / delta 1-pyrroline-5-carboxylate dehydrogenase: putA (AB2S62_17380).
(S)-1-Pyrroline-5-carboxylate <=> L-Glutamate. (S)-1-Pyrroline-5-carboxylate + NADP+ + 2 H2O <=> L-Glutamate + NADPH + H+ (R00708, EC 1.2.1.88). Catalysed by RHH-type transcriptional regulator, proline utilization regulon repressor / proline dehydrogenase / delta 1-pyrroline-5-carboxylate dehydrogenase: putA.
L-Alanine <=> Pyruvate. L-Alanine + 2-Oxoglutarate <=> Pyruvate + L-Glutamate (R00258, EC 2.6.1.2). Catalysed by alanine-synthesizing transaminase: AB2S62_05075.
Pyruvate => L-Alanine. L-Alanine + NAD+ + H2O <=> Pyruvate + Ammonia + NADH + H+ (R00396, EC 1.4.1.1). Catalysed by alanine dehydrogenase: ald (AB2S62_05350).
L-Alanine => Pyruvate. L-Alanine + Glyoxylate <=> Pyruvate + Glycine (R00369, EC 2.6.1.44). Catalysed by alanine-glyoxylate transaminase / serine-glyoxylate transaminase / serine-pyruvate transaminase: AB2S62_01710.
L-Aspartate <=> Oxaloacetate. L-Aspartate + 2-Oxoglutarate <=> Oxaloacetate + L-Glutamate (R00355, EC 2.6.1.1). Catalysed by aspartate aminotransferase: AB2S62_21880.
L-Aspartate => Oxaloacetate. L-Aspartate + H2O + Oxygen <=> Oxaloacetate + Ammonia + Hydrogen peroxide (R00357, EC 1.4.3.16). Catalysed by L-aspartate oxidase: nadB (AB2S62_02390).
L-Asparagine => L-Aspartate. L-Asparagine + H2O <=> L-Aspartate + Ammonia (R00485, EC 3.5.1.1). Catalysed by L-asparaginase: ansA (AB2S62_04605); L-asparaginase / beta-aspartyl-peptidase: AB2S62_01320.
L-Aspartate => Fumarate. L-Aspartate <=> Fumarate + Ammonia (R00490, EC 4.3.1.1). Catalysed by aspartate ammonia-lyase: aspA (AB2S62_13385).
L-Aspartate <=> L-Asparagine. ATP + L-Aspartate + L-Glutamine + H2O <=> AMP + Diphosphate + L-Asparagine + L-Glutamate (R00578, EC 6.3.5.4). Catalysed by asparagine synthase (glutamine-hydrolysing): asnB (AB2S62_10840).
L-Aspartate => N6-(1,2-Dicarboxyethyl)-AMP. GTP + IMP + L-Aspartate <=> GDP + Orthophosphate + N6-(1,2-Dicarboxyethyl)-AMP (R01135, EC 6.3.4.4). Catalysed by adenylosuccinate synthase: AB2S62_01325.
N6-(1,2-Dicarboxyethyl)-AMP => Fumarate. N6-(1,2-Dicarboxyethyl)-AMP <=> Fumarate + AMP (R01083, EC 4.3.2.2). Catalysed by adenylosuccinate lyase: purB (AB2S62_05490).
L-Aspartate => N-Carbamoyl-L-aspartate. Carbamoyl phosphate + L-Aspartate <=> Orthophosphate + N-Carbamoyl-L-aspartate (R01397, EC 2.1.3.2). Catalysed by aspartate carbamoyltransferase catalytic subunit: pyrB (AB2S62_01995), pyrB (AB2S62_13415); aspartate carbamoyltransferase regulatory subunit: pyrI (AB2S62_01990), pyrI (AB2S62_13420).
L-Aspartate => N-(L-Arginino)succinate. ATP + L-Citrulline + L-Aspartate <=> AMP + Diphosphate + N-(L-Arginino)succinate (R01954, EC 6.3.4.5). Catalysed by argininosuccinate synthase: AB2S62_01030.
N-(L-Arginino)succinate => Fumarate. N-(L-Arginino)succinate <=> Fumarate + L-Arginine (R01086, EC 4.3.2.1). Catalysed by argininosuccinate lyase / amino-acid N-acetyltransferase: argH (AB2S62_01035).

This pathway is Alanine, aspartate and glutamate metabolism - Vibrio sp. NTOU-M3.
KEGG pathway vio00250
Class: Metabolism > Amino acid metabolism
